META-1 (Salb-GEM): gluconeogenesis I
Organism: Streptomyces albus J1074
10 reactions and 14 genes.

reaction | equation | compartment | EC | gene rule | PMID
fructose-1,6-bisphosphatase;fructose 1,6-bisphosphatase;fructose-1,6-biphosphate phosphatase | beta-D-fructose 1,6-bisphosphate + H2O -> beta-D-fructofuranose 6-phosphate + phosphate | system | 3.1.3.11 | AGI90473.1 | -
phosphohexose isomerase;phosphoglucose isomerase;glucose-6-phosphate isomerase;Glucose-6-phosphate isomerase;glucose 6-phosphate isomerase | D-glucose-6-phosphate <-> beta-D-fructofuranose 6-phosphate | system | 5.3.1.9 | AGI91245.1 | -
fructose-bisphosphate aldolase;fructose-1,6-bisphosphate aldolase;D-fructose-1,6-bisphosphate D-glyceraldehyde-3-phosphate-lyase (glycerone-phosphate-forming);fructose bisphosphate aldolase;D-fructose 1,6-bisphosphate aldolase | beta-D-fructose 1,6-bisphosphate <-> glycerone phosphate + D-glyceraldehyde 3-phosphate | system | 4.1.2.13 | AGI89538.1 | -
triose phosphate isomerase;D-glyceraldehyde-3-phosphate aldose-ketose-isomerase;triosephosphate isomerase;triose-phosphate isomerase | D-glyceraldehyde 3-phosphate <-> glycerone phosphate | system | 5.3.1.1 | AGI91241.1 or AGI91242.1 | -
glyceraldehyde-3-phosphate dehydrogenase;NAD-dependent glyceraldehyde-3-phosphate dehydrogenase;NAD+-dependent glyceraldehyde-3-phosphate dehydrogenase;glyceraldehyde 3-phosphate dehydrogenase | D-glyceraldehyde 3-phosphate + NAD+ + phosphate <-> 3-phospho-D-glyceroyl-phosphate + NADH + H+ | system | 1.2.1.12 | AGI87358.1 or AGI90106.1 or AGI91240.1 | -
phosphoglycerate kinase;3-phosphoglycerate kinase | ATP + 3-phospho-D-glycerate <-> ADP + 3-phospho-D-glyceroyl-phosphate | system | 2.7.2.3 | AGI91241.1 | -
enolase;phosphoglycerate enolase;phosphopyruvate hydratase | 2-phospho-D-glycerate <-> phosphoenolpyruvate + H2O | system | 4.2.1.11 | AGI88382.1 or AGI88592.1 | -
phosphoenolpyruvate synthetase;pyruvate, water dikinase | ATP + pyruvate + H2O <-> AMP + phosphoenolpyruvate + 2 H+ + phosphate | system | 2.7.9.2 | AGI86437.1 | -
malate dehydrogenase (oxaloacetate-decarboxylating) (NADP+) | (S)-malate + NADP+ -> CO2 + NADPH + pyruvate | system | 1.1.1.40 | AGI87926.1 or AGI88226.1 | -
malate dehydrogenase;malate dehydrogenase (NAD-linked);malate dehydrogenase (NAD) | (S)-malate + NAD+ <-> NADH + oxaloacetate + H+ | system | 1.1.1.37 | AGI90212.1 | -